Tepidimicrobiaceae_MAG_05_testmultiplegenomes (TheMEMOLab/SalmonMicrobialGenomeAtlas_SMGA): Glycine, serine, alanine, and threonine metabolism
Organism: an organism or community that the file does not name
15 reactions and 18 genes.

1. aspartate kinase, irreversible
   L-aspartate + ATP => 4-Phospho-L-aspartate + ADP  (cytosol)
   Genes: Tepidimicrobiaceae_MAG_05__testmultiplegenomes.RAST.CDS.1450

2. aspartate-semialdehyde dehydrogenase, EC 1.2.1.11
   L-Aspartate 4-semialdehyde + Nicotinamide adenine dinucleotide phosphate + hydrogenphosphate <=> 4-Phospho-L-aspartate + proton + Nicotinamide adenine dinucleotide phosphate - reduced  (cytosol)
   Genes: Tepidimicrobiaceae_MAG_05__testmultiplegenomes.RAST.CDS.1449

3. choline dehydrogenase, EC 1.1.1, 1.1.1.1
   Choline + Nicotinamide adenine dinucleotide => betaine aldehyde + proton + Nicotinamide adenine dinucleotide - reduced  (cytosol)
   Genes: Tepidimicrobiaceae_MAG_05__testmultiplegenomes.RAST.CDS.234

4. Glycine Hydroxymethyltransferase, Reversible, EC 2.1.2.1
   L-serine + 5,6,7,8-Tetrahydrofolate <=> Glycine + Water + 5,10-Methylenetetrahydrofolate  (cytosol)
   Genes: Tepidimicrobiaceae_MAG_05__testmultiplegenomes.RAST.CDS.2089

5. 5-aminolevulinate synthase
   Glycine + proton + Succinyl-CoA => 5-Amino-4-oxopentanoate + Carbon dioxide + Coenzyme A  (cytosol)

6. glycine-cleavage complex, EC 1.4.4.2
   Glycine + proton + Lipoylprotein => S-Aminomethyldihydrolipoylprotein + Carbon dioxide  (cytosol)
   Genes: Tepidimicrobiaceae_MAG_05__testmultiplegenomes.RAST.CDS.208 or (Tepidimicrobiaceae_MAG_05__testmultiplegenomes.RAST.CDS.209 or Tepidimicrobiaceae_MAG_05__testmultiplegenomes.RAST.CDS.1079)

7. glycine cleavage complex, EC 2.1.2.10
   S-Aminomethyldihydrolipoylprotein + 5,6,7,8-Tetrahydrofolate => Dihydrolipolprotein + 5,10-Methylenetetrahydrofolate + Ammonium  (cytosol)
   Genes: Tepidimicrobiaceae_MAG_05__testmultiplegenomes.RAST.CDS.1081 and Tepidimicrobiaceae_MAG_05__testmultiplegenomes.RAST.CDS.1080

8. glycine-cleavage complex, EC 1.8.1.4
   Dihydrolipolprotein + Nicotinamide adenine dinucleotide => proton + Lipoylprotein + Nicotinamide adenine dinucleotide - reduced  (cytosol)
   Genes: Tepidimicrobiaceae_MAG_05__testmultiplegenomes.RAST.CDS.207

9. glycine C-acetyltransferase, EC 2.3.1.29, 2.3.1.37
   Acetyl-CoA + Glycine <=> L-2-amino-3-oxobutanoic acid + Coenzyme A  (cytosol)
   Genes: Tepidimicrobiaceae_MAG_05__testmultiplegenomes.RAST.CDS.1388

10. homoserine dehydrogenase (NADH)
   L-homoserine + Nicotinamide adenine dinucleotide <=> L-Aspartate 4-semialdehyde + proton + Nicotinamide adenine dinucleotide - reduced  (cytosol)
   Genes: Tepidimicrobiaceae_MAG_05__testmultiplegenomes.RAST.CDS.1880

11. homoserine dehydrogenase (NADPH), EC 1.1.1.3
   L-homoserine + Nicotinamide adenine dinucleotide phosphate <=> L-Aspartate 4-semialdehyde + proton + Nicotinamide adenine dinucleotide phosphate - reduced  (cytosol)
   Genes: Tepidimicrobiaceae_MAG_05__testmultiplegenomes.RAST.CDS.1880

12. homoserine kinase, EC 2.7.1.39
   ATP + L-homoserine => ADP + proton + O-phosphonato-L-homoserine(2-)  (cytosol)
   Genes: Tepidimicrobiaceae_MAG_05__testmultiplegenomes.RAST.CDS.44

13. 3-Phospho-D-glycerateNAD+ 2-oxidoreductase
   3-Phospho-D-glycerate + Nicotinamide adenine dinucleotide <=> 3-phosphonatooxypyruvate(3-) + proton + Nicotinamide adenine dinucleotide - reduced  (cytosol)
   Genes: Tepidimicrobiaceae_MAG_05__testmultiplegenomes.RAST.CDS.353 or Tepidimicrobiaceae_MAG_05__testmultiplegenomes.RAST.CDS.1014

14. d_Serine deaminase, EC 4.3.1.18
   D-serine => Ammonium + Pyruvate  (cytosol)
   Genes: Tepidimicrobiaceae_MAG_05__testmultiplegenomes.RAST.CDS.764 or Tepidimicrobiaceae_MAG_05__testmultiplegenomes.RAST.CDS.834

15. L-threonine dehydrogenase, EC 1.1.1.103
   Nicotinamide adenine dinucleotide + L-threonine => L-2-amino-3-oxobutanoic acid + proton + Nicotinamide adenine dinucleotide - reduced  (cytosol)
   Genes: Tepidimicrobiaceae_MAG_05__testmultiplegenomes.RAST.CDS.2116